A KEGG organism pathway
Organism: Chromobacterium sp. HL1 (Prokaryotes > Bacteria > Betaproteobacteria > Neisseriales)
Derived from the reference map by orthology, which does not show that the pathway is active here.
Only part of this genome's gene assignments is listed here.

[Reactions]
Phylloquinone => Phylloquinol. Phylloquinone + NADH + H+ <=> Phylloquinol + NAD+ (R03816, EC 1.6.5.2). Catalysed by NAD(P)H dehydrogenase (quinone): wrbA (AB1Z25_19495).
Menaquinone => Menaquinol. Menaquinone + H+ + NADH <=> Menaquinol + NAD+ (R02964, EC 1.6.5.2). Catalysed by NAD(P)H dehydrogenase (quinone): wrbA.

Name of this pathway: Ubiquinone and other terpenoid-quinone biosynthesis - Chromobacterium sp. HL1
KEGG pathway chhl00130
Class: Metabolism > Metabolism of cofactors and vitamins
